Flavonoid biosynthesis in an organism or community that the file does not name
Subsystem of S16_minglc_871_04-11-2021 (andreas-wagner-uzh/community-assembly-2022), a genome-scale metabolic model of an organism or community that the file does not name. It holds 3 reactions.
The model file names no subsystems; reactions are grouped by the subsystem or pathway that their identifiers have in BiGG, VMH, KEGG or MetaCyc, so a group may be only a fragment of its pathway.

1. flavanone,2-oxoglutarate:oxygen oxidoreductase (dehydrating) (R02445)
   O2 + 2-Oxoglutarate + Naringenin => H2O + CO2 + Succinate + Apigenin  (cytosol)

2. 5-deoxyleucopelargonidin:NADP+ 4-oxidoreductase (R07998)
   NADPH + H+ + Garbanzol => NADP + 5-Deoxyleucopelargonidin  (cytosol)

3. leucocyanidin:NADP+ 4-oxidoreductase (R03636)
   NADPH + H+ + Taxifolin => NADP + Resivit  (cytosol)